vanillin biosynthesis I in an organism or community that the file does not name
Subsystem of metaCycRxns (SysBioChalmers/RAVEN), a genome-scale metabolic model of an organism or community that the file does not name. It holds 3 reactions.

- 4-Coumarate + H2O => p-Hydroxybenzaldehyde + Acetate. RXN-8871, no gene assigned. PMID 12423881.
- p-Hydroxybenzaldehyde + O2 + Red-NADPH-Hemoprotein-Reductases => Protocatechualdehyde + Flavin + H2O. RXN-8872 (EC 1.14.14.1), no gene assigned. PMID 15118832.
- Protocatechualdehyde + S-Adenosyl-L-methionine => S-Adenosyl-homocysteine + H+ + Vanillin. RXN-8873, no gene assigned. PMID 15118832.